Context-specific HBEC model from Recon3D via FASTCORE (MSBIDynamics/HMPV-Host-VBOF): Oxidative phosphorylation
Organism: Homo sapiens
6 reactions and 27 genes.

1. Inorganic Diphosphatase (PPAm), EC 3.6.1.1
   H2O + Diphosphate → H+ + 2 Orthophosphate  (mitochondrion)
   Genes: PPA2 or PPA2 or PPA2 or PPA2
   Evidence: PMID 10542310, 15533045

2. Sn-Glycerol-3-Phosphate: (Acceptor) 2-Oxidoreductase (r0205), EC 1.1.5.3
   Ubiquinone-10 [mitochondrion] + Glycerol 3-Phosphate [cytoplasm] → Dihydroxyacetone Phosphate [cytoplasm] + Ubiquinol-10 [mitochondrion]
   Genes: GPD2
   Evidence: PMID 11955283, 2115809, 2923620, 3338458, 340460, 8401296, 8549872, 8579375, 9171333, 9244403, 9559543

3. Complex Ii Reaction for Respiratory Chain (FADH2ETC)
   FADH2 + Ubiquinone-10 → FAD + Ubiquinol-10  (mitochondrion)
   Genes: (ETFDH and ETFB and ETFA) or (ETFB and ETFA)

4. Inorganic Diphosphatase (PPA), EC 3.6.1.1
   H2O + Diphosphate → H+ + 2 Orthophosphate  (cytoplasm)
   Genes: PPA1 or LHPP
   Evidence: PMID 10542310, 15533045

5. ATP synthase (four protons for one ATP) (ATPS4mi)
   ADP [mitochondrion] + Orthophosphate [mitochondrion] + 4 H+ [unknownCompartment4] → H2O [mitochondrion] + 3 H+ [mitochondrion] + ATP [mitochondrion]

6. CYOOm3i
   Oxygen [mitochondrion] + 7.92 H+ [mitochondrion] + 4 Ferrocytochrome C [mitochondrion] → 1.96 H2O [mitochondrion] + 4 Ferricytochrome C [mitochondrion] + 0.02 Superoxide [mitochondrion] + 4 H+ [unknownCompartment4]
   Genes: COX8A and COX7A2 and COX5B and COX4I1 and COX8C and COX7A2L and COX7C and MT-CO1 and COX7B and COX6A2 and COX6C and MT-CO2 and COX5A and COX6B2 and MT-CO3 and COX7B2 and COX7A1 and COX6B1 and COX4I2 and COX6A1

Genes: PPA2, GPD2, ETFDH, ETFB, ETFA, PPA1, LHPP, COX8A, COX7A2, COX5B, COX4I1, COX8C, COX7A2L, COX7C, MT-CO1, COX7B, COX6A2, COX6C, MT-CO2, COX5A, COX6B2, MT-CO3, COX7B2, COX7A1, COX6B1, COX4I2, COX6A1